Fatty acid metabolism - Burkholderia humptydooensis 2002721687
KEGG pathway bul01212
Organism: Burkholderia humptydooensis 2002721687 (Prokaryotes > Bacteria > Betaproteobacteria > Burkholderia)
The steps and any description are KEGG's general ones. This genome's genes are matched to them by orthology.
Class: Pathway map

Fatty acid biosynthesis, elongation (module M00083, complete in this genome):
Step 1: Acetyl-[acyl-carrier protein] + Malonyl-[acyl-carrier protein] => Acetoacetyl-[acp]. Acetyl-[acyl-carrier protein] + Malonyl-[acyl-carrier protein] <=> Acetoacetyl-[acp] + CO2 + Acyl-carrier protein (R04355, EC 2.3.1.179). Catalysed by 3-oxoacyl-[acyl-carrier-protein] synthase II: fabF (BW21_1339).
Step 2: Acetoacetyl-[acp] => (3R)-3-Hydroxybutanoyl-[acyl-carrier protein]. (3R)-3-Hydroxybutanoyl-[acyl-carrier protein] + NADP+ <=> Acetoacetyl-[acp] + NADPH + H+ (R04533, EC 1.1.1.100). Catalysed by 3-oxoacyl-[acyl-carrier protein] reductase: fabG (BW21_1337), BW21_2810, BW21_2951, BW21_5372.
Step 3: (3R)-3-Hydroxybutanoyl-[acyl-carrier protein] => But-2-enoyl-[acyl-carrier protein]. (3R)-3-Hydroxybutanoyl-[acyl-carrier protein] <=> But-2-enoyl-[acyl-carrier protein] + H2O (R04428, EC 4.2.1.59). Catalysed by 3-hydroxyacyl-[acyl-carrier-protein] dehydratase: fabZ (BW21_1619).
Step 4: But-2-enoyl-[acyl-carrier protein] => Butyryl-[acp]. Butyryl-[acp] + NAD+ <=> But-2-enoyl-[acyl-carrier protein] + NADH + H+ (R04429, EC 1.3.1.9). Catalysed by enoyl-[acyl-carrier protein] reductase I: BW21_1559, BW21_5221; enoyl-[acyl-carrier protein] reductase / trans-2-enoyl-CoA reductase (NAD+): BW21_2383. Alternatively: Butyryl-[acp] + NADP+ <=> But-2-enoyl-[acyl-carrier protein] + NADPH + H+ (R04430, EC 1.3.1.10). Catalysed by enoyl-[acyl-carrier protein] reductase I: BW21_1559, BW21_5221.
Step 5: Butyryl-[acp] + Malonyl-[acyl-carrier protein] => 3-Oxohexanoyl-[acp]. Butyryl-[acp] + Malonyl-[acyl-carrier protein] <=> 3-Oxohexanoyl-[acp] + CO2 + Acyl-carrier protein (R04952, EC 2.3.1.179). Catalysed by 3-oxoacyl-[acyl-carrier-protein] synthase II: fabF.
Step 6: 3-Oxohexanoyl-[acp] => (3R)-3-Hydroxyhexanoyl-[acyl-carrier protein]. (3R)-3-Hydroxyhexanoyl-[acyl-carrier protein] + NADP+ <=> 3-Oxohexanoyl-[acp] + NADPH + H+ (R04953, EC 1.1.1.100). Catalysed by 3-oxoacyl-[acyl-carrier protein] reductase: fabG, BW21_2810, BW21_2951, BW21_5372.
Step 7: (3R)-3-Hydroxyhexanoyl-[acyl-carrier protein] => trans-Hex-2-enoyl-[acp]. (3R)-3-Hydroxyhexanoyl-[acyl-carrier protein] <=> trans-Hex-2-enoyl-[acp] + H2O (R04954, EC 4.2.1.59). Catalysed by 3-hydroxyacyl-[acyl-carrier-protein] dehydratase: fabZ.
Step 8: trans-Hex-2-enoyl-[acp] => Hexanoyl-[acp]. Hexanoyl-[acp] + NAD+ <=> trans-Hex-2-enoyl-[acp] + NADH + H+ (R04955, EC 1.3.1.9). Catalysed by enoyl-[acyl-carrier protein] reductase I: BW21_1559, BW21_5221; enoyl-[acyl-carrier protein] reductase / trans-2-enoyl-CoA reductase (NAD+): BW21_2383. Alternatively: Hexanoyl-[acp] + NADP+ <=> trans-Hex-2-enoyl-[acp] + NADPH + H+ (R04956, EC 1.3.1.10). Catalysed by enoyl-[acyl-carrier protein] reductase I: BW21_1559, BW21_5221.
Step 9: Hexanoyl-[acp] + Malonyl-[acyl-carrier protein] => 3-Oxooctanoyl-[acp]. Hexanoyl-[acp] + Malonyl-[acyl-carrier protein] <=> 3-Oxooctanoyl-[acp] + CO2 + Acyl-carrier protein (R04957, EC 2.3.1.179). Catalysed by 3-oxoacyl-[acyl-carrier-protein] synthase II: fabF.
Step 10: 3-Oxooctanoyl-[acp] => (3R)-3-Hydroxyoctanoyl-[acyl-carrier protein]. (3R)-3-Hydroxyoctanoyl-[acyl-carrier protein] + NADP+ <=> 3-Oxooctanoyl-[acp] + NADPH + H+ (R04536, EC 1.1.1.100). Catalysed by 3-oxoacyl-[acyl-carrier protein] reductase: fabG, BW21_2810, BW21_2951, BW21_5372.
Step 11: (3R)-3-Hydroxyoctanoyl-[acyl-carrier protein] => trans-Oct-2-enoyl-[acp]. (3R)-3-Hydroxyoctanoyl-[acyl-carrier protein] <=> trans-Oct-2-enoyl-[acp] + H2O (R04537, EC 4.2.1.59). Catalysed by 3-hydroxyacyl-[acyl-carrier-protein] dehydratase: fabZ.
Step 12: trans-Oct-2-enoyl-[acp] => Octanoyl-[acp]. Octanoyl-[acp] + NAD+ <=> trans-Oct-2-enoyl-[acp] + NADH + H+ (R04958, EC 1.3.1.9). Catalysed by enoyl-[acyl-carrier protein] reductase I: BW21_1559, BW21_5221; enoyl-[acyl-carrier protein] reductase / trans-2-enoyl-CoA reductase (NAD+): BW21_2383. Alternatively: Octanoyl-[acp] + NADP+ <=> trans-Oct-2-enoyl-[acp] + NADPH + H+ (R04959, EC 1.3.1.10). Catalysed by enoyl-[acyl-carrier protein] reductase I: BW21_1559, BW21_5221.
Step 13: Octanoyl-[acp] + Malonyl-[acyl-carrier protein] => 3-Oxodecanoyl-[acp]. Octanoyl-[acp] + Malonyl-[acyl-carrier protein] <=> 3-Oxodecanoyl-[acp] + CO2 + Acyl-carrier protein (R04960, EC 2.3.1.179). Catalysed by 3-oxoacyl-[acyl-carrier-protein] synthase II: fabF.
Step 14: 3-Oxodecanoyl-[acp] => (3R)-3-Hydroxydecanoyl-[acyl-carrier protein]. (3R)-3-Hydroxydecanoyl-[acyl-carrier protein] + NADP+ <=> 3-Oxodecanoyl-[acp] + NADPH (R04534, EC 1.1.1.100). Catalysed by 3-oxoacyl-[acyl-carrier protein] reductase: fabG, BW21_2810, BW21_2951, BW21_5372.
Step 15: (3R)-3-Hydroxydecanoyl-[acyl-carrier protein] => trans-Dec-2-enoyl-[acp]. (3R)-3-Hydroxydecanoyl-[acyl-carrier protein] <=> trans-Dec-2-enoyl-[acp] + H2O (R04535, EC 4.2.1.59). Catalysed by 3-hydroxyacyl-[acyl-carrier-protein] dehydratase: fabZ.
Step 16: trans-Dec-2-enoyl-[acp] => Decanoyl-[acp]. Decanoyl-[acp] + NAD+ <=> trans-Dec-2-enoyl-[acp] + NADH + H+ (R04961, EC 1.3.1.9). Catalysed by enoyl-[acyl-carrier protein] reductase I: BW21_1559, BW21_5221; enoyl-[acyl-carrier protein] reductase / trans-2-enoyl-CoA reductase (NAD+): BW21_2383. Alternatively: Decanoyl-[acp] + NADP+ <=> trans-Dec-2-enoyl-[acp] + NADPH + H+ (R04962, EC 1.3.1.10). Catalysed by enoyl-[acyl-carrier protein] reductase I: BW21_1559, BW21_5221.
Step 17: Decanoyl-[acp] + Malonyl-[acyl-carrier protein] => 3-Oxododecanoyl-[acp]. Decanoyl-[acp] + Malonyl-[acyl-carrier protein] <=> 3-Oxododecanoyl-[acp] + CO2 + Acyl-carrier protein (R04963, EC 2.3.1.179). Catalysed by 3-oxoacyl-[acyl-carrier-protein] synthase II: fabF.
Step 18: 3-Oxododecanoyl-[acp] => (3R)-3-Hydroxydodecanoyl-[acyl-carrier protein]. (3R)-3-Hydroxydodecanoyl-[acyl-carrier protein] + NADP+ <=> 3-Oxododecanoyl-[acp] + NADPH + H+ (R04964, EC 1.1.1.100). Catalysed by 3-oxoacyl-[acyl-carrier protein] reductase: fabG, BW21_2810, BW21_2951, BW21_5372.
Step 19: (3R)-3-Hydroxydodecanoyl-[acyl-carrier protein] => trans-Dodec-2-enoyl-[acp]. (3R)-3-Hydroxydodecanoyl-[acyl-carrier protein] <=> trans-Dodec-2-enoyl-[acp] + H2O (R04965, EC 4.2.1.59). Catalysed by 3-hydroxyacyl-[acyl-carrier-protein] dehydratase: fabZ.
Step 20: trans-Dodec-2-enoyl-[acp] => Dodecanoyl-[acyl-carrier protein]. Dodecanoyl-[acyl-carrier protein] + NAD+ <=> trans-Dodec-2-enoyl-[acp] + NADH + H+ (R04724, EC 1.3.1.9). Catalysed by enoyl-[acyl-carrier protein] reductase I: BW21_1559, BW21_5221; enoyl-[acyl-carrier protein] reductase / trans-2-enoyl-CoA reductase (NAD+): BW21_2383. Alternatively: Dodecanoyl-[acyl-carrier protein] + NADP+ <=> trans-Dodec-2-enoyl-[acp] + NADPH + H+ (R04725, EC 1.3.1.10). Catalysed by enoyl-[acyl-carrier protein] reductase I: BW21_1559, BW21_5221.
Step 21: Dodecanoyl-[acyl-carrier protein] + Malonyl-[acyl-carrier protein] => 3-Oxotetradecanoyl-[acp]. Dodecanoyl-[acyl-carrier protein] + Malonyl-[acyl-carrier protein] <=> 3-Oxotetradecanoyl-[acp] + CO2 + Acyl-carrier protein (R04726, EC 2.3.1.179). Catalysed by 3-oxoacyl-[acyl-carrier-protein] synthase II: fabF.
Step 22: 3-Oxotetradecanoyl-[acp] => (3R)-3-Hydroxytetradecanoyl-[acyl-carrier protein]. (3R)-3-Hydroxytetradecanoyl-[acyl-carrier protein] + NADP+ <=> 3-Oxotetradecanoyl-[acp] + NADPH + H+ (R04566, EC 1.1.1.100). Catalysed by 3-oxoacyl-[acyl-carrier protein] reductase: fabG, BW21_2810, BW21_2951, BW21_5372.
Step 23: (3R)-3-Hydroxytetradecanoyl-[acyl-carrier protein] => trans-Tetradec-2-enoyl-[acp]. (3R)-3-Hydroxytetradecanoyl-[acyl-carrier protein] <=> trans-Tetradec-2-enoyl-[acp] + H2O (R04568, EC 4.2.1.59). Catalysed by 3-hydroxyacyl-[acyl-carrier-protein] dehydratase: fabZ.
Step 24: trans-Tetradec-2-enoyl-[acp] => Tetradecanoyl-[acp]. Tetradecanoyl-[acp] + NAD+ <=> trans-Tetradec-2-enoyl-[acp] + NADH + H+ (R04966, EC 1.3.1.9). Catalysed by enoyl-[acyl-carrier protein] reductase I: BW21_1559, BW21_5221; enoyl-[acyl-carrier protein] reductase / trans-2-enoyl-CoA reductase (NAD+): BW21_2383. Alternatively: Tetradecanoyl-[acp] + NADP+ <=> trans-Tetradec-2-enoyl-[acp] + NADPH + H+ (R04967, EC 1.3.1.10). Catalysed by enoyl-[acyl-carrier protein] reductase I: BW21_1559, BW21_5221.
Step 25: Tetradecanoyl-[acp] + Malonyl-[acyl-carrier protein] => 3-Oxohexadecanoyl-[acp]. Tetradecanoyl-[acp] + Malonyl-[acyl-carrier protein] <=> 3-Oxohexadecanoyl-[acp] + CO2 + Acyl-carrier protein (R04968, EC 2.3.1.179). Catalysed by 3-oxoacyl-[acyl-carrier-protein] synthase II: fabF.
Step 26: 3-Oxohexadecanoyl-[acp] => (3R)-3-Hydroxypalmitoyl-[acyl-carrier protein]. (3R)-3-Hydroxypalmitoyl-[acyl-carrier protein] + NADP+ <=> 3-Oxohexadecanoyl-[acp] + NADPH + H+ (R04543, EC 1.1.1.100). Catalysed by 3-oxoacyl-[acyl-carrier protein] reductase: fabG, BW21_2810, BW21_2951, BW21_5372.
Step 27: (3R)-3-Hydroxypalmitoyl-[acyl-carrier protein] => trans-Hexadec-2-enoyl-[acp]. (3R)-3-Hydroxypalmitoyl-[acyl-carrier protein] <=> trans-Hexadec-2-enoyl-[acp] + H2O (R04544, EC 4.2.1.59). Catalysed by 3-hydroxyacyl-[acyl-carrier-protein] dehydratase: fabZ.
Step 28: trans-Hexadec-2-enoyl-[acp] => Hexadecanoyl-[acp]. Hexadecanoyl-[acp] + NAD+ <=> trans-Hexadec-2-enoyl-[acp] + NADH + H+ (R04969, EC 1.3.1.9). Catalysed by enoyl-[acyl-carrier protein] reductase I: BW21_1559, BW21_5221; enoyl-[acyl-carrier protein] reductase / trans-2-enoyl-CoA reductase (NAD+): BW21_2383. Alternatively: Hexadecanoyl-[acp] + NADP+ <=> trans-Hexadec-2-enoyl-[acp] + NADPH + H+ (R04970, EC 1.3.1.10). Catalysed by enoyl-[acyl-carrier protein] reductase I: BW21_1559, BW21_5221.

beta-Oxidation (module M00087, complete in this genome):
Step 1: Palmitoyl-CoA => trans-Hexadec-2-enoyl-CoA. Palmitoyl-CoA + FAD <=> trans-Hexadec-2-enoyl-CoA + FADH2 (R01279, EC 1.3.8.7, 1.3.8.8). Catalysed by acyl-CoA dehydrogenase: BW21_2400, BW21_2742, BW21_3323, BW21_4485, BW21_4500, BW21_4672, BW21_6304; long-chain-acyl-CoA dehydrogenase: BW21_138.
Step 2: trans-Hexadec-2-enoyl-CoA <=> (S)-3-Hydroxyhexadecanoyl-CoA. (S)-3-Hydroxyhexadecanoyl-CoA <=> trans-Hexadec-2-enoyl-CoA + H2O (R04738, EC 4.2.1.17). Catalysed by enoyl-CoA hydratase: BW21_627; 3-hydroxyacyl-CoA dehydrogenase / enoyl-CoA hydratase / 3-hydroxybutyryl-CoA epimerase: BW21_136.
Step 3: (S)-3-Hydroxyhexadecanoyl-CoA <=> 3-Oxopalmitoyl-CoA. (S)-3-Hydroxyhexadecanoyl-CoA + NAD+ <=> 3-Oxopalmitoyl-CoA + NADH + H+ (R04737, EC 1.1.1.35). Catalysed by 3-hydroxyacyl-CoA dehydrogenase / enoyl-CoA hydratase / 3-hydroxybutyryl-CoA epimerase: BW21_136; 3-hydroxyacyl-CoA dehydrogenase: BW21_1722, BW21_3288, BW21_3465.
Step 4: 3-Oxopalmitoyl-CoA <=> Tetradecanoyl-CoA + Acetyl-CoA. Tetradecanoyl-CoA + Acetyl-CoA <=> CoA + 3-Oxopalmitoyl-CoA (R03991, EC 2.3.1.16). Catalysed by acetyl-CoA acyltransferase: BW21_1724, BW21_3287.
Step 5: Tetradecanoyl-CoA => trans-Tetradec-2-enoyl-CoA. Tetradecanoyl-CoA + FAD <=> trans-Tetradec-2-enoyl-CoA + FADH2 (R03990, EC 1.3.8.7, 1.3.8.8). Catalysed by acyl-CoA dehydrogenase: BW21_2400, BW21_2742, BW21_3323, BW21_4485, BW21_4500, BW21_4672, BW21_6304; long-chain-acyl-CoA dehydrogenase: BW21_138.
Step 6: trans-Tetradec-2-enoyl-CoA <=> (S)-3-Hydroxytetradecanoyl-CoA. (S)-3-Hydroxytetradecanoyl-CoA <=> trans-Tetradec-2-enoyl-CoA + H2O (R04740, EC 4.2.1.17). Catalysed by enoyl-CoA hydratase: BW21_627; 3-hydroxyacyl-CoA dehydrogenase / enoyl-CoA hydratase / 3-hydroxybutyryl-CoA epimerase: BW21_136.
Step 7: (S)-3-Hydroxytetradecanoyl-CoA <=> 3-Oxotetradecanoyl-CoA. (S)-3-Hydroxytetradecanoyl-CoA + NAD+ <=> 3-Oxotetradecanoyl-CoA + NADH (R04739, EC 1.1.1.35). Catalysed by 3-hydroxyacyl-CoA dehydrogenase / enoyl-CoA hydratase / 3-hydroxybutyryl-CoA epimerase: BW21_136; 3-hydroxyacyl-CoA dehydrogenase: BW21_1722, BW21_3288, BW21_3465.
Step 8: 3-Oxotetradecanoyl-CoA <=> Lauroyl-CoA + Acetyl-CoA. Lauroyl-CoA + Acetyl-CoA <=> CoA + 3-Oxotetradecanoyl-CoA (R03858, EC 2.3.1.16). Catalysed by acetyl-CoA acyltransferase: BW21_1724, BW21_3287.
Step 9: Lauroyl-CoA => 2-trans-Dodecenoyl-CoA. Lauroyl-CoA + FAD <=> 2-trans-Dodecenoyl-CoA + FADH2 (R03857, EC 1.3.8.7, 1.3.8.8). Catalysed by acyl-CoA dehydrogenase: BW21_2400, BW21_2742, BW21_3323, BW21_4485, BW21_4500, BW21_4672, BW21_6304; long-chain-acyl-CoA dehydrogenase: BW21_138.
Step 10: 2-trans-Dodecenoyl-CoA <=> (S)-3-Hydroxydodecanoyl-CoA. (S)-3-Hydroxydodecanoyl-CoA <=> 2-trans-Dodecenoyl-CoA + H2O (R04170, EC 4.2.1.17). Catalysed by enoyl-CoA hydratase: BW21_627; 3-hydroxyacyl-CoA dehydrogenase / enoyl-CoA hydratase / 3-hydroxybutyryl-CoA epimerase: BW21_136.
Step 11: (S)-3-Hydroxydodecanoyl-CoA <=> 3-Oxododecanoyl-CoA. (S)-3-Hydroxydodecanoyl-CoA + NAD+ <=> 3-Oxododecanoyl-CoA + NADH + H+ (R04741, EC 1.1.1.35). Catalysed by 3-hydroxyacyl-CoA dehydrogenase / enoyl-CoA hydratase / 3-hydroxybutyryl-CoA epimerase: BW21_136; 3-hydroxyacyl-CoA dehydrogenase: BW21_1722, BW21_3288, BW21_3465.
Step 12: 3-Oxododecanoyl-CoA <=> Decanoyl-CoA + Acetyl-CoA. Decanoyl-CoA + Acetyl-CoA <=> CoA + 3-Oxododecanoyl-CoA (R04742, EC 2.3.1.16). Catalysed by acetyl-CoA acyltransferase: BW21_1724, BW21_3287.
Step 13: Decanoyl-CoA => trans-Dec-2-enoyl-CoA. Decanoyl-CoA + FAD <=> trans-Dec-2-enoyl-CoA + FADH2 (R04754, EC 1.3.8.7, 1.3.8.8). Catalysed by acyl-CoA dehydrogenase: BW21_2400, BW21_2742, BW21_3323, BW21_4485, BW21_4500, BW21_4672, BW21_6304; long-chain-acyl-CoA dehydrogenase: BW21_138.
Step 14: trans-Dec-2-enoyl-CoA <=> (S)-Hydroxydecanoyl-CoA. (S)-Hydroxydecanoyl-CoA <=> trans-Dec-2-enoyl-CoA + H2O (R04744, EC 4.2.1.17). Catalysed by enoyl-CoA hydratase: BW21_627; 3-hydroxyacyl-CoA dehydrogenase / enoyl-CoA hydratase / 3-hydroxybutyryl-CoA epimerase: BW21_136.
Step 15: (S)-Hydroxydecanoyl-CoA <=> 3-Oxodecanoyl-CoA. (S)-Hydroxydecanoyl-CoA + NAD+ <=> 3-Oxodecanoyl-CoA + NADH + H+ (R04743, EC 1.1.1.35). Catalysed by 3-hydroxyacyl-CoA dehydrogenase: BW21_1722, BW21_3288, BW21_3465.
Step 16: 3-Oxodecanoyl-CoA <=> Octanoyl-CoA + Acetyl-CoA. Octanoyl-CoA + Acetyl-CoA <=> CoA + 3-Oxodecanoyl-CoA (R03778, EC 2.3.1.16). Catalysed by acetyl-CoA acyltransferase: BW21_1724, BW21_3287.
Step 17: Octanoyl-CoA => trans-Oct-2-enoyl-CoA. Octanoyl-CoA + FAD <=> trans-Oct-2-enoyl-CoA + FADH2 (R03777, EC 1.3.8.7, 1.3.8.8). Catalysed by acyl-CoA dehydrogenase: BW21_2400, BW21_2742, BW21_3323, BW21_4485, BW21_4500, BW21_4672, BW21_6304; long-chain-acyl-CoA dehydrogenase: BW21_138.
Step 18: trans-Oct-2-enoyl-CoA <=> (S)-3-Hydroxyoctanoyl-CoA. (S)-3-Hydroxyoctanoyl-CoA <=> trans-Oct-2-enoyl-CoA + H2O (R04746, EC 4.2.1.17). Catalysed by enoyl-CoA hydratase: BW21_627; 3-hydroxyacyl-CoA dehydrogenase / enoyl-CoA hydratase / 3-hydroxybutyryl-CoA epimerase: BW21_136.
Step 19: (S)-3-Hydroxyoctanoyl-CoA <=> 3-Oxooctanoyl-CoA. (S)-3-Hydroxyoctanoyl-CoA + NAD+ <=> 3-Oxooctanoyl-CoA + NADH + H+ (R04745, EC 1.1.1.35). Catalysed by 3-hydroxyacyl-CoA dehydrogenase / enoyl-CoA hydratase / 3-hydroxybutyryl-CoA epimerase: BW21_136; 3-hydroxyacyl-CoA dehydrogenase: BW21_1722, BW21_3288, BW21_3465.
Step 20: 3-Oxooctanoyl-CoA <=> Hexanoyl-CoA + Acetyl-CoA. Hexanoyl-CoA + Acetyl-CoA <=> CoA + 3-Oxooctanoyl-CoA (R04747, EC 2.3.1.16). Catalysed by acetyl-CoA acyltransferase: BW21_1724, BW21_3287.
Step 21: Hexanoyl-CoA => trans-Hex-2-enoyl-CoA. Hexanoyl-CoA + FAD <=> trans-Hex-2-enoyl-CoA + FADH2 (R04751, EC 1.3.8.7, 1.3.8.8). Catalysed by acyl-CoA dehydrogenase: BW21_2400, BW21_2742, BW21_3323, BW21_4485, BW21_4500, BW21_4672, BW21_6304; long-chain-acyl-CoA dehydrogenase: BW21_138.
Step 22: trans-Hex-2-enoyl-CoA <=> (S)-Hydroxyhexanoyl-CoA. (S)-Hydroxyhexanoyl-CoA <=> trans-Hex-2-enoyl-CoA + H2O (R04749, EC 4.2.1.17). Catalysed by enoyl-CoA hydratase: BW21_627; 3-hydroxyacyl-CoA dehydrogenase / enoyl-CoA hydratase / 3-hydroxybutyryl-CoA epimerase: BW21_136.
Step 23: (S)-Hydroxyhexanoyl-CoA <=> 3-Oxohexanoyl-CoA. (S)-Hydroxyhexanoyl-CoA + NAD+ <=> 3-Oxohexanoyl-CoA + NADH + H+ (R04748, EC 1.1.1.35). Catalysed by 3-hydroxyacyl-CoA dehydrogenase / enoyl-CoA hydratase / 3-hydroxybutyryl-CoA epimerase: BW21_136; 3-hydroxyacyl-CoA dehydrogenase: BW21_1722, BW21_3288, BW21_3465.
Step 24: 3-Oxohexanoyl-CoA <=> Butanoyl-CoA + Acetyl-CoA. Acetyl-CoA + Butanoyl-CoA <=> CoA + 3-Oxohexanoyl-CoA (R01177, EC 2.3.1.16, 2.3.1.9). Catalysed by acetyl-CoA C-acetyltransferase: BW21_137, BW21_1724, BW21_1842, BW21_1848, BW21_3511; acetyl-CoA acyltransferase: BW21_1724, BW21_3287.
Step 25: Butanoyl-CoA <=> Crotonoyl-CoA. Butanoyl-CoA + FAD <=> FADH2 + Crotonoyl-CoA (R01175, EC 1.3.8.7). Catalysed by acyl-CoA dehydrogenase: BW21_2400, BW21_2742, BW21_3323, BW21_4485, BW21_4500, BW21_4672, BW21_6304.
Step 26: Crotonoyl-CoA <=> (S)-3-Hydroxybutanoyl-CoA. (S)-3-Hydroxybutanoyl-CoA <=> Crotonoyl-CoA + H2O (R03026, EC 4.2.1.17). Catalysed by enoyl-CoA hydratase: BW21_627; 3-hydroxyacyl-CoA dehydrogenase / enoyl-CoA hydratase / 3-hydroxybutyryl-CoA epimerase: BW21_136.
Step 27: (S)-3-Hydroxybutanoyl-CoA <=> Acetoacetyl-CoA. (S)-3-Hydroxybutanoyl-CoA + NAD+ <=> Acetoacetyl-CoA + NADH + H+ (R01975, EC 1.1.1.35). Catalysed by 3-hydroxyacyl-CoA dehydrogenase / enoyl-CoA hydratase / 3-hydroxybutyryl-CoA epimerase: BW21_136; 3-hydroxyacyl-CoA dehydrogenase: BW21_1722, BW21_3288, BW21_3465.
Step 28: Acetoacetyl-CoA <=> Acetyl-CoA. 2 Acetyl-CoA <=> CoA + Acetoacetyl-CoA (R00238, EC 2.3.1.16, 2.3.1.9). Catalysed by acetyl-CoA C-acetyltransferase: BW21_137, BW21_1724, BW21_1842, BW21_1848, BW21_3511; acetyl-CoA acyltransferase: BW21_1724, BW21_3287.

Fatty acid biosynthesis, initiation (module M00082, complete in this genome):
Step 1: Acetyl-CoA => Malonyl-CoA. ATP + Acetyl-CoA + HCO3- <=> ADP + Orthophosphate + Malonyl-CoA (R00742, EC 6.4.1.2). Catalysed by acetyl-CoA carboxylase, biotin carboxylase subunit: accC (BW21_720); acetyl-CoA carboxylase carboxyl transferase subunit alpha: accA (BW21_1542), accA (BW21_5241); acetyl-CoA carboxylase carboxyl transferase subunit beta: accD (BW21_3748); acetyl-CoA carboxylase biotin carboxyl carrier protein: accB (BW21_721).
Step 2: Malonyl-CoA => Malonyl-[acyl-carrier protein]. Malonyl-CoA + Acyl-carrier protein <=> CoA + Malonyl-[acyl-carrier protein] (R01626, EC 2.3.1.39). Catalysed by [acyl-carrier-protein] S-malonyltransferase: fabD (BW21_1336), BW21_2511.
Step 3: From the substrate of step 1: Acetyl-CoA => Acetyl-[acyl-carrier protein]. Reaction R01624. No gene is listed for this step.
Step 4: Acetyl-[acyl-carrier protein] + Malonyl-[acyl-carrier protein] => Acetoacetyl-[acp]. Reaction R04355 (fabF), as in step 1 of module M00083.
- Alternative to steps 3-4: Acetyl-CoA + Malonyl-[acyl-carrier protein] => Acetoacetyl-[acp]. Acetyl-CoA + Malonyl-[acyl-carrier protein] <=> Acetoacetyl-[acp] + CoA + CO2 (R10707, EC 2.3.1.180). Catalysed by 3-oxoacyl-[acyl-carrier-protein] synthase III: fabH (BW21_1335), pqsD (BW21_3835).

Further reactions:
- Hexadecanoic acid => Palmitoyl-CoA. ATP + Hexadecanoic acid + CoA <=> AMP + Palmitoyl-CoA + Diphosphate (R01280, EC 6.2.1.3). Catalysed by long-chain-fatty-acid---CoA ligase: BW21_2247, BW21_2684, BW21_3098, BW21_4478, BW21_637.
- Hexadecanoyl-[acp] => 3-Oxostearoyl-[acp]. Hexadecanoyl-[acp] + Malonyl-[acyl-carrier protein] <=> 3-Oxostearoyl-[acp] + Acyl-carrier protein + CO2 (R07762, EC 2.3.1.179). Catalysed by 3-oxoacyl-[acyl-carrier-protein] synthase II: fabF.
- 3-Oxostearoyl-[acp] => (3R)-3-Hydroxyoctadecanoyl-[acyl-carrier protein]. 3-Oxostearoyl-[acp] + NADPH + H+ <=> (3R)-3-Hydroxyoctadecanoyl-[acyl-carrier protein] + NADP+ (R07763, EC 1.1.1.100). Catalysed by 3-oxoacyl-[acyl-carrier protein] reductase: fabG, BW21_2810, BW21_2951, BW21_5372.
- (3R)-3-Hydroxyoctadecanoyl-[acyl-carrier protein] => (2E)-Octadecenoyl-[acp]. (3R)-3-Hydroxyoctadecanoyl-[acyl-carrier protein] <=> (2E)-Octadecenoyl-[acp] + H2O (R07764, EC 2.3.1.-, 4.2.1.-). Catalysed by 3-hydroxyacyl-[acyl-carrier-protein] dehydratase: fabZ.
- (2E)-Octadecenoyl-[acp] => Octadecanoyl-[acyl-carrier protein]. (2E)-Octadecenoyl-[acp] + NADH + H+ <=> Octadecanoyl-[acyl-carrier protein] + NAD+ (R07765, EC 1.3.1.9). Catalysed by enoyl-[acyl-carrier protein] reductase I: BW21_1559, BW21_5221.
- Links Stearoyl-CoA and Oleoyl-CoA. Stearoyl-CoA + 2 Ferrocytochrome b5 + Oxygen + 2 H+ <=> Oleoyl-CoA + 2 Ferricytochrome b5 + 2 H2O (R02222, EC 1.14.19.1). Catalysed by stearoyl-CoA desaturase (Delta-9 desaturase): BW21_3047, BW21_4470, BW21_4473.

Modules complete in this genome:
- beta-Oxidation, acyl-CoA synthesis (M00086)
- Fatty acid biosynthesis, initiation (M00082)
- Fatty acid biosynthesis, elongation (M00083)
- beta-Oxidation (M00087)

Related pathways:
- Citrate cycle (TCA cycle)
